One subsystem of task3_part1 (Omid-SH/COBRA-toolbox), a genome-scale metabolic model of an organism or community that the file does not name: 14 reactions.
The model file names no subsystems; reactions are grouped by the subsystem or pathway that their identifiers have in BiGG, VMH, KEGG or MetaCyc, so a group may be only a fragment of its pathway.

- ser-D + NADP+ <=> 2-Aminomalonate semialdehyde + H+ + NADPH in the cytosol. D-serine dehydrogenase, no gene assigned.
- NADP+ + ser-L <=> 2-Aminomalonate semialdehyde + H+ + NADPH in the cytosol. L-serine dehydrogenase (EC 1.1.1.276), no gene assigned.
- ATP C10H12N5O13P3 + (R)-Glycerate => D-Glycerate 2-phosphate + ADP C10H12N5O10P2 + H+ in the cytosol. Glycerate kinase (EC 2.7.1.165, 2.7.1.31), no gene assigned.
- N-Methyltryptophan + H2O + O2 => trp-L + Formaldehyde + Hydrogen peroxide in the cytosol. N-methyltryptophan oxidase (EC 1.5.3.2), no gene assigned.
- 3-Phospho-D-glycerate + NAD+ => 3-Phosphohydroxypyruvate + H+ + NADH in the cytosol. Phosphoglycerate dehydrogenase (EC 1.1.1.95), no gene assigned.
- 3-Phosphohydroxypyruvate + glu-L => pser-L + 2-Oxoglutarate in the cytosol. Phosphoserine transaminase (EC 2.6.1.52), no gene assigned.
- H2O + pser-L => Phosphate + ser-L in the cytosol. Phosphoserine phosphatase (L-serine) (EC 3.1.3.3), no gene assigned.
- ser-L + 5,6,7,8-Tetrahydrofolate <=> 5,10-Methylenetetrahydrofolate + Glycine + H2O in the cytosol. Glycine hydroxymethyltransferase, reversible (EC 2.1.2.1), no gene assigned.
- Acetyl-CoA + Glycine <=> L-2-Amino-3-oxobutanoate + CoA in the cytosol. Glycine C-acetyltransferase (EC 2.3.1.29, 2.3.1.37), no gene assigned.
- ser-L => Ammonium + Pyruvate in the cytosol. L-serine deaminase (EC 4.3.1.15, 4.3.1.17, 4.3.1.19), no gene assigned.
- H2O + pser-L => Phosphate + ser-L in the periplasm. Phospho-L-serine phosphatase (periplasmic) (EC 3.1.3.3), no gene assigned.
- Sarcosine C3H7NO2 + H2O + O2 => Formaldehyde + Glycine + Hydrogen peroxide in the cytosol. Sarcosine oxidase (EC 1.5.3.1), no gene assigned.
- ser-D => Ammonium + Pyruvate in the cytosol. D-serine deaminase (EC 4.3.1.18), no gene assigned. Closed in the default model.
- NAD+ + thr-L => L-2-Amino-3-oxobutanoate + H+ + NADH in the cytosol. L-threonine dehydrogenase (EC 1.1.1.103), no gene assigned.

Subsystem: Glycine and Serine Metabolism